# Chlorocyclohexane and chlorobenzene degradation - Sphingobium sp. RAC03
KEGG pathway sphr00361
Organism: Sphingobium sp. RAC03 (Prokaryotes > Bacteria > Alphaproteobacteria > Sphingobium)
The steps and any description are KEGG's general ones. This genome's genes are matched to them by orthology.
Class: Metabolism > Xenobiotics biodegradation and metabolism

Reactions:
- Chloranil => Tetrachlorohydroquinone. Tetrachlorohydroquinone + NAD+ <=> Chloranil + NADH + H+ (R11585, EC 1.1.1.404). Catalysed by tetrachlorobenzoquinone reductase: BSY17_2022.
- 2,5-Dichloro-carboxymethylenebut-2-en-4-olide => 2,5-Dichloro-4-oxohex-2-enedioate. 2,5-Dichloro-carboxymethylenebut-2-en-4-olide + H2O <=> 2,5-Dichloro-4-oxohex-2-enedioate (R06835, EC 3.1.1.45). Catalysed by carboxymethylenebutenolidase: BSY17_3472, BSY17_1406.
- Chloroacetic acid => Glycolate. Chloroacetic acid + H2O <=> Glycolate + Hydrochloric acid (R05287, EC 3.8.1.2). Catalysed by 2-haloacid dehalogenase: dehII (BSY17_3525).
- cis-2-Chloro-4-carboxymethylenebut-2-en-1,4-olide => 2-Chloromaleylacetate. cis-2-Chloro-4-carboxymethylenebut-2-en-1,4-olide + H2O <=> 2-Chloromaleylacetate (R05511, EC 3.1.1.45). Catalysed by carboxymethylenebutenolidase: BSY17_3472, BSY17_1406.
- trans-4-Carboxymethylenebut-2-en-4-olide => 2-Maleylacetate. trans-4-Carboxymethylenebut-2-en-4-olide + H2O <=> 2-Maleylacetate (R06838, EC 3.1.1.45). Catalysed by carboxymethylenebutenolidase: BSY17_3472, BSY17_1406.
- 2,4-Dichlorophenoxyacetate => 2,4-Dichlorophenol. 2,4-Dichlorophenoxyacetate + 2-Oxoglutarate + Oxygen <=> 2,4-Dichlorophenol + Glyoxylate + Succinate + CO2 (R05419, EC 1.14.11.-). Catalysed by 2,4-dichlorophenoxyacetate dioxygenase: BSY17_966.
- 4-Chlorophenoxyacetate => 4-Chlorophenol. 4-Chlorophenoxyacetate + 2-Oxoglutarate + Oxygen <=> 4-Chlorophenol + Glyoxylate + Succinate + CO2 (R05493, EC 1.14.11.-). Catalysed by 2,4-dichlorophenoxyacetate dioxygenase: BSY17_966.
- 4-Chlorocatechol => 3-Chloro-cis,cis-muconate. 4-Chlorocatechol + Oxygen <=> 3-Chloro-cis,cis-muconate (R04258, EC 1.13.11.1). Catalysed by catechol 1,2-dioxygenase: BSY17_108.
- cis-4-Carboxymethylenebut-2-en-4-olide => 2-Maleylacetate. cis-4-Carboxymethylenebut-2-en-4-olide + H2O <=> 2-Maleylacetate (R03893, EC 3.1.1.45). Catalysed by carboxymethylenebutenolidase: BSY17_3472, BSY17_1406.
- 3-Chloro-cis,cis-muconate => Protoanemonin. 3-Chloro-cis,cis-muconate <=> Protoanemonin + Hydrochloric acid + CO2 (R05390, EC 5.5.1.1). Catalysed by muconate cycloisomerase: BSY17_110.
- Protoanemonin => cis-Acetylacrylate. Protoanemonin + H2O <=> cis-Acetylacrylate (R05510, EC 3.1.1.45). Catalysed by carboxymethylenebutenolidase: BSY17_3472, BSY17_1406.
- Tetrachlorocatechol => Tetrachloro-cis,cis-muconate. Tetrachlorocatechol + Oxygen <=> Tetrachloro-cis,cis-muconate (R09134, EC 1.13.11.1). Catalysed by catechol 1,2-dioxygenase: BSY17_108.
- 2,3,5-Trichlorodienelactone => 2,3,5-Trichloromaleylacetate. 2,3,5-Trichlorodienelactone + H2O <=> 2,3,5-Trichloromaleylacetate (R09136, EC 3.1.1.45). Catalysed by carboxymethylenebutenolidase: BSY17_3472, BSY17_1406.
